Cardiolipin Biosynthesis CL(22:6(4Z,7Z,10Z,13Z,16Z,19Z)/14:0/20:2(11Z,14Z)/20:4(5Z,8Z,11Z,14Z)) (SMP0308767)

Organism: Mus musculus
Category: Metabolite Pathway / Metabolic

Description:
Cardiolipin (CL) is an important component of the inner mitochondrial membrane where it constitutes about 20% of the total lipid composition. It is essential for the optimal function of numerous enzymes that are involved in mitochondrial energy metabolism (Wikipedia). Cardiolipin biosynthesis occurs mainly in the mitochondria, but there also exists an alternative synthesis route for CDP-diacylglycerol that takes place in the endoplasmic reticulum. This second route may supplement this pathway. All membrane-localized enzymes are coloured dark green in the image. First, dihydroxyacetone phosphate (or glycerone phosphate) from glycolysis is used by the cytosolic enzyme glycerol-3-phosphate dehydrogenase [NAD(+)] to synthesize sn-glycerol 3-phosphate. Second, the mitochondrial outer membrane enzyme glycerol-3-phosphate acyltransferase esterifies an acyl-group to the sn-1 position of sn-glycerol 3-phosphate to form 1-acyl-sn-glycerol 3-phosphate (lysophosphatidic acid or LPA). Third, the enzyme 1-acyl-sn-glycerol-3-phosphate acyltransferase converts LPA into phosphatidic acid (PA or 1,2-diacyl-sn-glycerol 3-phosphate) by esterifying an acyl-group to the sn-2 position of the glycerol backbone. PA is then transferred to the inner mitochondrial membrane to continue cardiolipin synthesis. Fourth, magnesium-dependent phosphatidate cytidylyltransferase catalyzes the conversion of PA into CDP-diacylglycerol. Fifth, CDP-diacylglycerol--glycerol-3-phosphate 3-phosphatidyltransferase synthesizes phosphatidylglycerophosphate (PGP). Sixth, phosphatidylglycerophosphatase and protein-tyrosine phosphatase dephosphorylates PGP to form phosphatidylglycerol (PG). Last, cardiolipin synthase catalyzes the synthesis of cardiolipin by transferring a phosphatidyl group from a second CDP-diacylglycerol to PG. It requires a divalent metal cation cofactor.

Reactions among these elements:
1. Dihydroxyacetone phosphate + NADH => Glycerol 3-phosphate + NAD; catalyst: Glycerol-3-phosphate dehydrogenase [NAD(+)], cytoplasmic (Gpd1)
2. Docosahexaenoyl-CoA + Glycerol 3-phosphate => Coenzyme A + LysoPA(22:6(4Z,7Z,10Z,13Z,16Z,19Z)/0:0); catalyst: Glycerol-3-phosphate acyltransferase (Gpam)

Proteins:
Glycerol-3-phosphate dehydrogenase [NAD(+)], cytoplasmic (Gpd1, P13707); Glycerol-3-phosphate dehydrogenase [NAD(+)], cytoplasmic (Gpd1, Q5DTS5); 1-Acyl-sn-glycerol-3-phosphate acyltransferase epsilon (Agpat5, Q9D1E8); 1-acyl-sn-glycerol-3-phosphate acyltransferase epsilon (Agpat5, Q8CGN6); Phosphatidate cytidylyltransferase 2 (Cds2, Q99L43); Phosphatidate cytidylyltransferase 2 (Cds2, Q6NSU1); CDP-diacylglycerol--glycerol-3-phosphate 3-phosphatidyltransferase, mitochondrial (Pgs1, Q8BHF7); CDP-diacylglycerol--glycerol-3-phosphate 3-phosphatidyltransferase, mitochondrial (Pgs1, Q8R4R7); Phosphatidylglycerophosphatase and protein-tyrosine phosphatase 1 (Ptpmt1, Q66GT5); Phosphatidylglycerophosphatase and protein-tyrosine phosphatase 1 (Ptpmt1, Q9D622); Glycerol-3-phosphate acyltransferase; Cardiolipin synthase

Genes in the diagram:
Gpam, Crls1

Metabolites:
Coenzyme A; Cytidine monophosphate; Cytidine triphosphate; Dihydroxyacetone phosphate; Docosahexaenoyl-CoA; Glycerol 3-phosphate; Hydrogen Ion; LysoPA(22:6(4Z,7Z,10Z,13Z,16Z,19Z)/0:0); NAD; NADH; PA(22:6(4Z,7Z,10Z,13Z,16Z,19Z)/14:0); PG(16:0/16:0); Phosphate; Pyrophosphate; Tetradecanoyl-CoA ; Water

References:
PMID 3027100, PMID 3755721, PMID 3015943, PMID 1721057, PMID 16682971, PMID 16141072